Terpenoid backbone biosynthesis in Staphylococcus haemolyticus JCSC1435
Subsystem of AGORA 1.03 Staphylococcus haemolyticus JCSC1435, a genome-scale metabolic model of Staphylococcus haemolyticus JCSC1435. It holds 5 reactions and 3 genes.

reaction | equation | compartment | EC | gene rule | PMID
CDPMEK: 4-(cytidine 5-diphospho)-2-C-methyl-D-erythritol kinase | 4-(cytidine 5-diphospho)-2-C-methyl-D-erythritol + ATP -> 2-phospho-4-(cytidine 5-diphospho)-2-C-methyl-D-erythritol + ADP + proton | cytosol | 2.7.1.148 | g.652.peg.1594 | -
GGTT: geranylgeranyltranstransferase | 2-trans,6-trans,10-trans-geranylgeranyl diphosphate(3-) + Isopentenyl diphosphate -> all-trans-Pentaprenyl diphosphate + Diphosphate | cytosol | 2.5.1.81 | g.652.peg.251 or g.652.peg.215 | -
PPTT: trans-pentaprenyltranstransferase | Isopentenyl diphosphate + all-trans-Pentaprenyl diphosphate -> all-trans-Hexaprenyl diphosphate + Diphosphate | cytosol | 2.5.1.- | g.652.peg.251 or g.652.peg.215 | -
HEXTT: trans-hexaprenyltranstransferase | all-trans-Hexaprenyl diphosphate + Isopentenyl diphosphate -> all-trans-Heptaprenyl diphosphate + Diphosphate | cytosol | 2.5.1.- | g.652.peg.215 and g.652.peg.251 | -
HETT: all-trans-Heptaprenyltransferase | all-trans-Heptaprenyl diphosphate + Isopentenyl diphosphate -> all-trans-Octaprenyl diphosphate + Diphosphate | cytosol | - | unknown gene | -

Genes: g.652.peg.1594, g.652.peg.251, g.652.peg.215